A KEGG organism pathway
Organism: Pseudohongiella spirulinae (Prokaryotes > Bacteria > other Gammaproteobacteria > Pseudohongiella)
Genes are placed on KEGG's reference pathway by orthology. The organism may not use every step.

Reaction sequence 1
1. Pyruvate => (S)-2-Acetolactate. (S)-2-Acetolactate + CO2 <=> 2 Pyruvate (R00226, EC 2.2.1.6). Catalysed by acetolactate synthase I/II/III large subunit: PS2015_2130, PS2015_789; acetolactate synthase I/III small subunit: PS2015_2129.
2. (S)-2-Acetolactate <=> 3-Hydroxy-3-methyl-2-oxobutanoic acid (R05071, EC 1.1.1.86). Catalysed by ketol-acid reductoisomerase: PS2015_2128.
3. 3-Hydroxy-3-methyl-2-oxobutanoic acid => (R)-2,3-Dihydroxy-3-methylbutanoate. (R)-2,3-Dihydroxy-3-methylbutanoate + NADP+ <=> 3-Hydroxy-3-methyl-2-oxobutanoic acid + NADPH + H+ (R04440, EC 1.1.1.86). Catalysed by ketol-acid reductoisomerase: PS2015_2128.
  Alternative to steps 2-3: (S)-2-Acetolactate => (R)-2,3-Dihydroxy-3-methylbutanoate. (R)-2,3-Dihydroxy-3-methylbutanoate + NADP+ <=> (S)-2-Acetolactate + NADPH + H+ (R04439, EC 1.1.1.86). Catalysed by ketol-acid reductoisomerase: PS2015_2128.
4. (R)-2,3-Dihydroxy-3-methylbutanoate => 3-Methyl-2-oxobutanoic acid. (R)-2,3-Dihydroxy-3-methylbutanoate <=> 3-Methyl-2-oxobutanoic acid + H2O (R04441, EC 4.2.1.9). Catalysed by dihydroxy-acid dehydratase: PS2015_2762, PS2015_2827.
5. 3-Methyl-2-oxobutanoic acid <=> L-Valine. L-Valine + 2-Oxoglutarate <=> 3-Methyl-2-oxobutanoic acid + L-Glutamate (R01214, EC 2.6.1.42). Catalysed by branched-chain amino acid aminotransferase: PS2015_1833.
6. New starting compound: 2-Oxobutanoate => (S)-2-Aceto-2-hydroxybutanoate. Pyruvate + 2-Oxobutanoate <=> (S)-2-Aceto-2-hydroxybutanoate + CO2 (R08648, EC 2.2.1.6). Catalysed by acetolactate synthase I/II/III large subunit: PS2015_2130, PS2015_789; acetolactate synthase I/III small subunit: PS2015_2129.
7. (S)-2-Aceto-2-hydroxybutanoate <=> (R)-3-Hydroxy-3-methyl-2-oxopentanoate (R05069, EC 1.1.1.86). Catalysed by ketol-acid reductoisomerase: PS2015_2128.
8. (R)-3-Hydroxy-3-methyl-2-oxopentanoate => (R)-2,3-Dihydroxy-3-methylpentanoate. (R)-2,3-Dihydroxy-3-methylpentanoate + NADP+ <=> (R)-3-Hydroxy-3-methyl-2-oxopentanoate + NADPH + H+ (R05068, EC 1.1.1.86). Catalysed by ketol-acid reductoisomerase: PS2015_2128.
9. (R)-2,3-Dihydroxy-3-methylpentanoate => (S)-3-Methyl-2-oxopentanoic acid. (R)-2,3-Dihydroxy-3-methylpentanoate <=> (S)-3-Methyl-2-oxopentanoic acid + H2O (R05070, EC 4.2.1.9). Catalysed by dihydroxy-acid dehydratase: PS2015_2762, PS2015_2827.
10. (S)-3-Methyl-2-oxopentanoic acid <=> L-Isoleucine. L-Isoleucine + 2-Oxoglutarate <=> (S)-3-Methyl-2-oxopentanoic acid + L-Glutamate (R02199, EC 2.6.1.42). Catalysed by branched-chain amino acid aminotransferase: PS2015_1833.

Reaction sequence 2
1. L-Aspartate => 4-Phospho-L-aspartate. ATP + L-Aspartate <=> ADP + 4-Phospho-L-aspartate (R00480, EC 2.7.2.4). Catalysed by aspartate kinase: PS2015_1254, PS2015_2166.
2. 4-Phospho-L-aspartate => L-Aspartate 4-semialdehyde. L-Aspartate 4-semialdehyde + Orthophosphate + NADP+ <=> 4-Phospho-L-aspartate + NADPH + H+ (R02291, EC 1.2.1.11). Catalysed by aspartate-semialdehyde dehydrogenase: PS2015_1854.
3. L-Aspartate 4-semialdehyde => (2S,4S)-4-Hydroxy-2,3,4,5-tetrahydrodipicolinate. L-Aspartate 4-semialdehyde + Pyruvate <=> (2S,4S)-4-Hydroxy-2,3,4,5-tetrahydrodipicolinate + H2O (R10147, EC 4.3.3.7). Catalysed by 4-hydroxy-tetrahydrodipicolinate synthase: PS2015_1911.
4. (2S,4S)-4-Hydroxy-2,3,4,5-tetrahydrodipicolinate => 2,3,4,5-Tetrahydrodipicolinate. 2,3,4,5-Tetrahydrodipicolinate + NAD+ + H2O <=> (2S,4S)-4-Hydroxy-2,3,4,5-tetrahydrodipicolinate + NADH + H+ (R04198, EC 1.17.1.8). Catalysed by 4-hydroxy-tetrahydrodipicolinate reductase: PS2015_2669. Alternatively: 2,3,4,5-Tetrahydrodipicolinate + NADP+ + H2O <=> (2S,4S)-4-Hydroxy-2,3,4,5-tetrahydrodipicolinate + NADPH + H+ (R04199, EC 1.17.1.8). Catalysed by 4-hydroxy-tetrahydrodipicolinate reductase: PS2015_2669.
5. 2,3,4,5-Tetrahydrodipicolinate => N-Succinyl-2-L-amino-6-oxoheptanedioate. Succinyl-CoA + 2,3,4,5-Tetrahydrodipicolinate + H2O <=> CoA + N-Succinyl-2-L-amino-6-oxoheptanedioate (R04365, EC 2.3.1.117). Catalysed by 2,3,4,5-tetrahydropyridine-2,6-dicarboxylate N-succinyltransferase: PS2015_1583.
6. N-Succinyl-2-L-amino-6-oxoheptanedioate => N-Succinyl-LL-2,6-diaminoheptanedioate. N-Succinyl-LL-2,6-diaminoheptanedioate + 2-Oxoglutarate <=> N-Succinyl-2-L-amino-6-oxoheptanedioate + L-Glutamate (R04475, EC 2.6.1.17). Catalysed by acetylornithine/N-succinyldiaminopimelate aminotransferase: PS2015_1790, PS2015_2105.
7. N-Succinyl-LL-2,6-diaminoheptanedioate => LL-2,6-Diaminoheptanedioate. N-Succinyl-LL-2,6-diaminoheptanedioate + H2O <=> Succinate + LL-2,6-Diaminoheptanedioate (R02734, EC 3.5.1.18). Catalysed by succinyl-diaminopimelate desuccinylase: PS2015_1584.
8. LL-2,6-Diaminoheptanedioate <=> meso-2,6-Diaminoheptanedioate (R02735, EC 5.1.1.7). Catalysed by diaminopimelate epimerase: PS2015_422.
9. meso-2,6-Diaminoheptanedioate => L-Lysine. meso-2,6-Diaminoheptanedioate <=> L-Lysine + CO2 (R00451, EC 4.1.1.20). Catalysed by diaminopimelate decarboxylase: PS2015_423.

Reaction sequence 3
1. Phosphoenolpyruvate + D-Erythrose 4-phosphate => 2-Dehydro-3-deoxy-D-arabino-heptonate 7-phosphate. Phosphoenolpyruvate + D-Erythrose 4-phosphate + H2O <=> 2-Dehydro-3-deoxy-D-arabino-heptonate 7-phosphate + Orthophosphate (R01826, EC 2.5.1.54). Catalysed by 3-deoxy-7-phosphoheptulonate synthase: PS2015_2079, PS2015_2769, PS2015_357.
2. 2-Dehydro-3-deoxy-D-arabino-heptonate 7-phosphate => 3-Dehydroquinate. 2-Dehydro-3-deoxy-D-arabino-heptonate 7-phosphate <=> 3-Dehydroquinate + Orthophosphate (R03083, EC 4.2.3.4). Catalysed by 3-dehydroquinate synthase: PS2015_2681.
3. 3-Dehydroquinate => 3-Dehydroshikimate. 3-Dehydroquinate <=> 3-Dehydroshikimate + H2O (R03084, EC 4.2.1.10). Catalysed by 3-dehydroquinate dehydratase II: PS2015_513.
4. 3-Dehydroshikimate => Shikimate. Shikimate + NADP+ <=> 3-Dehydroshikimate + NADPH + H+ (R02413, EC 1.1.1.25). Catalysed by shikimate dehydrogenase: PS2015_18.
5. Shikimate => Shikimate 3-phosphate. ATP + Shikimate <=> ADP + Shikimate 3-phosphate (R02412, EC 2.7.1.71). Catalysed by shikimate kinase: PS2015_2682.
6. Shikimate 3-phosphate => 5-O-(1-Carboxyvinyl)-3-phosphoshikimate. Phosphoenolpyruvate + Shikimate 3-phosphate <=> Orthophosphate + 5-O-(1-Carboxyvinyl)-3-phosphoshikimate (R03460, EC 2.5.1.19). Catalysed by 3-phosphoshikimate 1-carboxyvinyltransferase: PS2015_681.
7. 5-O-(1-Carboxyvinyl)-3-phosphoshikimate => Chorismate. 5-O-(1-Carboxyvinyl)-3-phosphoshikimate <=> Chorismate + Orthophosphate (R01714, EC 4.2.3.5). Catalysed by chorismate synthase: PS2015_1857.

Reaction sequence 4 (genes listed for only part of it)
1. 5-Phospho-alpha-D-ribose 1-diphosphate => 1-(5-Phospho-D-ribosyl)-ATP. 1-(5-Phospho-D-ribosyl)-ATP + Diphosphate <=> ATP + 5-Phospho-alpha-D-ribose 1-diphosphate (R01071, EC 2.4.2.17). Catalysed by ATP phosphoribosyltransferase: PS2015_2326; ATP phosphoribosyltransferase regulatory subunit: PS2015_2597.
2. 1-(5-Phospho-D-ribosyl)-ATP => Phosphoribosyl-AMP. 1-(5-Phospho-D-ribosyl)-ATP + H2O <=> Phosphoribosyl-AMP + Diphosphate (R04035, EC 3.6.1.31). Catalysed by phosphoribosyl-ATP pyrophosphohydrolase: PS2015_501.
3. Phosphoribosyl-AMP => 5-(5-Phospho-D-ribosylaminoformimino)-1-(5-phosphoribosyl)-imidazole-4-carboxamide. Phosphoribosyl-AMP + H2O <=> 5-(5-Phospho-D-ribosylaminoformimino)-1-(5-phosphoribosyl)-imidazole-4-carboxamide (R04037, EC 3.5.4.19). Catalysed by phosphoribosyl-AMP cyclohydrolase: PS2015_502.
4. 5-(5-Phospho-D-ribosylaminoformimino)-1-(5-phosphoribosyl)-imidazole-4-carboxamide <=> N-(5'-Phospho-D-1'-ribulosylformimino)-5-amino-1-(5''-phospho-D-ribosyl)-4-imidazolecarboxamide (R04640, EC 5.3.1.16). Catalysed by phosphoribosylformimino-5-aminoimidazole carboxamide ribotide isomerase: PS2015_459.
5. N-(5'-Phospho-D-1'-ribulosylformimino)-5-amino-1-(5''-phospho-D-ribosyl)-4-imidazolecarboxamide => D-erythro-1-(Imidazol-4-yl)glycerol 3-phosphate. N-(5'-Phospho-D-1'-ribulosylformimino)-5-amino-1-(5''-phospho-D-ribosyl)-4-imidazolecarboxamide + L-Glutamine <=> D-erythro-1-(Imidazol-4-yl)glycerol 3-phosphate + 1-(5'-Phosphoribosyl)-5-amino-4-imidazolecarboxamide + L-Glutamate (R04558, EC 4.3.2.10). Catalysed by imidazole glycerol-phosphate synthase subunit HisF: PS2015_460; imidazole glycerol-phosphate synthase subunit HisH: PS2015_458.
6. D-erythro-1-(Imidazol-4-yl)glycerol 3-phosphate => 3-(Imidazol-4-yl)-2-oxopropyl phosphate. D-erythro-1-(Imidazol-4-yl)glycerol 3-phosphate <=> 3-(Imidazol-4-yl)-2-oxopropyl phosphate + H2O (R03457, EC 4.2.1.19). Catalysed by imidazoleglycerol-phosphate dehydratase: PS2015_457.
7. 3-(Imidazol-4-yl)-2-oxopropyl phosphate => L-Histidinol phosphate. L-Histidinol phosphate + 2-Oxoglutarate <=> 3-(Imidazol-4-yl)-2-oxopropyl phosphate + L-Glutamate (R03243, EC 2.6.1.9). Catalysed by histidinol-phosphate aminotransferase: PS2015_833, PS2015_999.
8. L-Histidinol phosphate => L-Histidinol. Reaction R03013. No gene is listed for this step.
9. L-Histidinol => L-Histidinal. L-Histidinol + NAD+ <=> L-Histidinal + NADH + H+ (R03012, EC 1.1.1.23). Catalysed by histidinol dehydrogenase: PS2015_2325.
10. L-Histidinal => L-Histidine. L-Histidinal + H2O + NAD+ <=> L-Histidine + NADH + H+ (R01163, EC 1.1.1.23). Catalysed by histidinol dehydrogenase: PS2015_2325.

Reaction sequence 5
1. Chorismate => Anthranilate. Chorismate + Ammonia <=> Anthranilate + Pyruvate + H2O (R00985, EC 4.1.3.27). Catalysed by anthranilate synthase component I: PS2015_2728; anthranilate synthase component II: PS2015_2705; anthranilate synthase: PS2015_834. Alternatively: Chorismate + L-Glutamine <=> Anthranilate + Pyruvate + L-Glutamate (R00986, EC 4.1.3.27). Catalysed by anthranilate synthase component I: PS2015_2728; anthranilate synthase component II: PS2015_2705; anthranilate synthase: PS2015_834.
2. Anthranilate => N-(5-Phospho-D-ribosyl)anthranilate. N-(5-Phospho-D-ribosyl)anthranilate + Diphosphate <=> Anthranilate + 5-Phospho-alpha-D-ribose 1-diphosphate (R01073, EC 2.4.2.18). Catalysed by anthranilate phosphoribosyltransferase: PS2015_2704.
3. N-(5-Phospho-D-ribosyl)anthranilate <=> 1-(2-Carboxyphenylamino)-1-deoxy-D-ribulose 5-phosphate (R03509, EC 5.3.1.24). Catalysed by phosphoribosylanthranilate isomerase: PS2015_1851.
4. 1-(2-Carboxyphenylamino)-1-deoxy-D-ribulose 5-phosphate => Indoleglycerol phosphate. 1-(2-Carboxyphenylamino)-1-deoxy-D-ribulose 5-phosphate <=> Indoleglycerol phosphate + CO2 + H2O (R03508, EC 4.1.1.48). Catalysed by indole-3-glycerol phosphate synthase: PS2015_2703.
5. Indoleglycerol phosphate => L-Tryptophan. L-Serine + Indoleglycerol phosphate <=> L-Tryptophan + D-Glyceraldehyde 3-phosphate + H2O (R02722, EC 4.2.1.20). Catalysed by tryptophan synthase alpha chain: PS2015_1849; tryptophan synthase beta chain: PS2015_1850.

Reaction sequence 6
1. L-Glutamate => N-Acetyl-L-glutamate. Acetyl-CoA + L-Glutamate <=> CoA + N-Acetyl-L-glutamate (R00259, EC 2.3.1.1). Catalysed by glutamate N-acetyltransferase / amino-acid N-acetyltransferase: PS2015_2286; amino-acid N-acetyltransferase: PS2015_150.
2. N-Acetyl-L-glutamate => N-Acetyl-L-glutamate 5-phosphate. ATP + N-Acetyl-L-glutamate <=> ADP + N-Acetyl-L-glutamate 5-phosphate (R02649, EC 2.7.2.8). Catalysed by acetylglutamate kinase: PS2015_2978.
3. N-Acetyl-L-glutamate 5-phosphate => N-Acetyl-L-glutamate 5-semialdehyde. N-Acetyl-L-glutamate 5-semialdehyde + Orthophosphate + NADP+ <=> N-Acetyl-L-glutamate 5-phosphate + NADPH + H+ (R03443, EC 1.2.1.38). Catalysed by N-acetyl-gamma-glutamyl-phosphate reductase: PS2015_2490.
4. N-Acetyl-L-glutamate 5-semialdehyde => N-Acetylornithine. N-Acetylornithine + 2-Oxoglutarate <=> N-Acetyl-L-glutamate 5-semialdehyde + L-Glutamate (R02283, EC 2.6.1.11). Catalysed by acetylornithine/N-succinyldiaminopimelate aminotransferase: PS2015_1790, PS2015_2105.
5. N-Acetylornithine => L-Ornithine. N-Acetylornithine + H2O <=> Acetate + L-Ornithine (R00669, EC 3.5.1.16). Catalysed by acetylornithine deacetylase: PS2015_151. Alternatively: N-Acetylornithine + L-Glutamate <=> L-Ornithine + N-Acetyl-L-glutamate (R02282, EC 2.3.1.35). Catalysed by glutamate N-acetyltransferase / amino-acid N-acetyltransferase: PS2015_2286.

Reaction sequence 7
1. L-Aspartate => 4-Phospho-L-aspartate. Reaction R00480 (PS2015_1254, PS2015_2166), as in step 1 of reaction sequence 2.
2. 4-Phospho-L-aspartate => L-Aspartate 4-semialdehyde. Reaction R02291 (PS2015_1854), as in step 2 of reaction sequence 2.
3. L-Aspartate 4-semialdehyde => L-Homoserine. L-Homoserine + NAD+ <=> L-Aspartate 4-semialdehyde + NADH + H+ (R01773, EC 1.1.1.3). Catalysed by homoserine dehydrogenase: PS2015_1248. Alternatively: L-Homoserine + NADP+ <=> L-Aspartate 4-semialdehyde + NADPH + H+ (R01775, EC 1.1.1.3). Catalysed by homoserine dehydrogenase: PS2015_1248.
4. L-Homoserine => O-Phospho-L-homoserine. ATP + L-Homoserine <=> ADP + O-Phospho-L-homoserine (R01771, EC 2.7.1.39). Catalysed by phosphoserine / homoserine phosphotransferase: PS2015_1574; homoserine kinase type II: PS2015_2924.
5. O-Phospho-L-homoserine => L-Threonine. O-Phospho-L-homoserine + H2O <=> L-Threonine + Orthophosphate (R01466, EC 4.2.3.1). Catalysed by threonine synthase: PS2015_1249.

Reaction sequence 8
1. D-Fructose 6-phosphate + D-Glyceraldehyde 3-phosphate <=> D-Erythrose 4-phosphate + D-Xylulose 5-phosphate (R01067, EC 2.2.1.1). Catalysed by transketolase: PS2015_90.
2. D-Erythrose 4-phosphate + D-Fructose 6-phosphate <=> Sedoheptulose 7-phosphate + D-Glyceraldehyde 3-phosphate. Sedoheptulose 7-phosphate + D-Glyceraldehyde 3-phosphate <=> D-Erythrose 4-phosphate + D-Fructose 6-phosphate (R08575, EC 2.2.1.2). Catalysed by transaldolase: PS2015_324.
3. Sedoheptulose 7-phosphate + D-Glyceraldehyde 3-phosphate <=> D-Ribose 5-phosphate + D-Xylulose 5-phosphate (R01641, EC 2.2.1.1). Catalysed by transketolase: PS2015_90.
4. D-Xylulose 5-phosphate <=> D-Ribulose 5-phosphate. D-Ribulose 5-phosphate <=> D-Xylulose 5-phosphate (R01529, EC 5.1.3.1). Catalysed by ribulose-phosphate 3-epimerase: PS2015_2729.
5. D-Ribulose 5-phosphate <=> D-Ribose 5-phosphate. D-Ribose 5-phosphate <=> D-Ribulose 5-phosphate (R01056, EC 5.3.1.6). Catalysed by ribose 5-phosphate isomerase A: PS2015_98.

Reaction sequence 9
1. Pyruvate => (R)-2-Methylmalate. Acetyl-CoA + Pyruvate + H2O <=> (R)-2-Methylmalate + CoA (R07399, EC 2.3.3.21). Catalysed by (R)-citramalate synthase: PS2015_1175.
2. (R)-2-Methylmalate => 2-Methylmaleate. (R)-2-Methylmalate <=> 2-Methylmaleate + H2O (R03896, EC 4.2.1.35). Catalysed by 3-isopropylmalate/(R)-2-methylmalate dehydratase large subunit: PS2015_1856; 3-isopropylmalate/(R)-2-methylmalate dehydratase small subunit: PS2015_1855.
3. 2-Methylmaleate => D-erythro-3-Methylmalate. 2-Methylmaleate + H2O <=> D-erythro-3-Methylmalate (R03898, EC 4.2.1.35). Catalysed by 3-isopropylmalate/(R)-2-methylmalate dehydratase large subunit: PS2015_1856; 3-isopropylmalate/(R)-2-methylmalate dehydratase small subunit: PS2015_1855.
4. D-erythro-3-Methylmalate => 2-Oxobutanoate. 2-Oxobutanoate + CO2 + NADH + H+ <=> D-erythro-3-Methylmalate + NAD+ (R00994, EC 1.1.1.85). Catalysed by 3-isopropylmalate dehydrogenase: PS2015_1178.

Reaction sequence 10
1. 3-Phospho-D-glycerate <=> 3-Phosphonooxypyruvate. 3-Phospho-D-glycerate + NAD+ <=> 3-Phosphonooxypyruvate + NADH + H+ (R01513, EC 1.1.1.95). Catalysed by D-3-phosphoglycerate dehydrogenase / 2-oxoglutarate reductase: PS2015_2182, PS2015_95.
2. 3-Phosphonooxypyruvate <=> O-Phospho-L-serine. O-Phospho-L-serine + 2-Oxoglutarate <=> 3-Phosphonooxypyruvate + L-Glutamate (R04173, EC 2.6.1.52). Catalysed by phosphoserine aminotransferase: PS2015_2183.
3. O-Phospho-L-serine => L-Serine. O-Phospho-L-serine + H2O <=> L-Serine + Orthophosphate (R00582, EC 3.1.3.3). Catalysed by phosphoserine phosphatase: PS2015_965; phosphoserine / homoserine phosphotransferase: PS2015_1574.

Reaction sequence 11
1. Oxaloacetate + Acetyl-CoA => Citrate. Citrate + CoA <=> Acetyl-CoA + H2O + Oxaloacetate (R00351, EC 2.3.3.1, 2.3.3.5). Catalysed by citrate synthase: PS2015_1485; 2-methylcitrate synthase: PS2015_1310.
2. Citrate => Isocitrate. Citrate <=> cis-Aconitate + H2O (R01325, EC 4.2.1.3). Catalysed by aconitate hydratase: PS2015_987; aconitate hydratase 2 / 2-methylisocitrate dehydratase: PS2015_1886. Then: Isocitrate <=> cis-Aconitate + H2O (R01900, EC 4.2.1.3). Catalysed by aconitate hydratase: PS2015_987; aconitate hydratase 2 / 2-methylisocitrate dehydratase: PS2015_1886. Alternatively: Citrate <=> Isocitrate (R01324, EC 4.2.1.3). Catalysed by aconitate hydratase: PS2015_987; aconitate hydratase 2 / 2-methylisocitrate dehydratase: PS2015_1886.
3. Isocitrate => 2-Oxoglutarate. Isocitrate + NADP+ <=> Oxalosuccinate + NADPH + H+ (R01899, EC 1.1.1.42). Catalysed by isocitrate dehydrogenase: PS2015_2798, PS2015_604. Then: Oxalosuccinate <=> 2-Oxoglutarate + CO2 (R00268, EC 1.1.1.42). Catalysed by isocitrate dehydrogenase: PS2015_2798, PS2015_604. Alternatively: Isocitrate + NADP+ <=> 2-Oxoglutarate + CO2 + NADPH + H+ (R00267, EC 1.1.1.42). Catalysed by isocitrate dehydrogenase: PS2015_2798, PS2015_604.

Reaction sequence 12
1. L-Glutamate => L-Glutamyl 5-phosphate. ATP + L-Glutamate <=> ADP + L-Glutamyl 5-phosphate (R00239, EC 2.7.2.11). Catalysed by glutamate 5-kinase: PS2015_2084.
2. L-Glutamyl 5-phosphate => L-Glutamate 5-semialdehyde. L-Glutamate 5-semialdehyde + Orthophosphate + NADP+ <=> L-Glutamyl 5-phosphate + NADPH + H+ (R03313, EC 1.2.1.41). Catalysed by glutamate-5-semialdehyde dehydrogenase: PS2015_2178.
3. L-Glutamate 5-semialdehyde => (S)-1-Pyrroline-5-carboxylate. L-Glutamate 5-semialdehyde <=> (S)-1-Pyrroline-5-carboxylate + H2O (R03314). Non-enzymatic.
4. (S)-1-Pyrroline-5-carboxylate => L-Proline. L-Proline + NADP+ <=> (S)-1-Pyrroline-5-carboxylate + NADPH + H+ (R01251, EC 1.5.1.2). Catalysed by pyrroline-5-carboxylate reductase: PS2015_158.

Reaction sequence 13
1. Carbamoyl phosphate + L-Ornithine => L-Citrulline. Carbamoyl phosphate + L-Ornithine <=> Orthophosphate + L-Citrulline (R01398, EC 2.1.3.3). Catalysed by ornithine carbamoyltransferase: PS2015_1371.
2. L-Citrulline + L-Aspartate => N-(L-Arginino)succinate. ATP + L-Citrulline + L-Aspartate <=> AMP + Diphosphate + N-(L-Arginino)succinate (R01954, EC 6.3.4.5). Catalysed by argininosuccinate synthase: PS2015_1703.
3. N-(L-Arginino)succinate => L-Arginine + Fumarate. N-(L-Arginino)succinate <=> Fumarate + L-Arginine (R01086, EC 4.3.2.1). Catalysed by argininosuccinate lyase: PS2015_427.

Reaction sequence 14 (genes listed for only part of it)
1. L-Aspartate => 4-Phospho-L-aspartate. Reaction R00480 (PS2015_1254, PS2015_2166), as in step 1 of reaction sequence 2.
2. 4-Phospho-L-aspartate => L-Aspartate 4-semialdehyde. Reaction R02291 (PS2015_1854), as in step 2 of reaction sequence 2.
3. L-Aspartate 4-semialdehyde => L-Homoserine. Reaction R01773 (PS2015_1248), as in step 3 of reaction sequence 7. Alternatively: Reaction R01775 (PS2015_1248), as in step 3 of reaction sequence 7.
4. L-Homoserine => O-Succinyl-L-homoserine. Succinyl-CoA + L-Homoserine <=> CoA + O-Succinyl-L-homoserine (R01777, EC 2.3.1.46). Catalysed by homoserine O-acetyltransferase/O-succinyltransferase: PS2015_156, PS2015_2205.
5. O-Succinyl-L-homoserine => L-Cystathionine. Reaction R03260. No gene is listed for this step.
6. From the product of step 3: L-Homoserine => O-Phospho-L-homoserine. Reaction R01771 (PS2015_1574, PS2015_2924), as in step 4 of reaction sequence 7.
7. O-Phospho-L-homoserine => L-Cystathionine. Reaction R13363. No gene is listed for this step.
8. L-Cystathionine => L-Homocysteine. Reaction R01286. No gene is listed for this step.
9. L-Homocysteine => L-Methionine. 5-Methyltetrahydrofolate + L-Homocysteine <=> Tetrahydrofolate + L-Methionine (R00946, EC 2.1.1.13). Catalysed by 5-methyltetrahydrofolate--homocysteine methyltransferase: PS2015_1461.

Reaction sequence 15 (genes listed for only part of it)
1. Glycerone phosphate <=> D-Glyceraldehyde 3-phosphate. D-Glyceraldehyde 3-phosphate <=> Glycerone phosphate (R01015, EC 5.3.1.1). Catalysed by triosephosphate isomerase (TIM): PS2015_2661.
2. D-Glyceraldehyde 3-phosphate <=> 3-Phospho-D-glyceroyl phosphate. D-Glyceraldehyde 3-phosphate + Orthophosphate + NAD+ <=> 3-Phospho-D-glyceroyl phosphate + NADH + H+ (R01061, EC 1.2.1.12). Catalysed by glyceraldehyde 3-phosphate dehydrogenase (phosphorylating): PS2015_1872.
3. 3-Phospho-D-glyceroyl phosphate <=> 3-Phospho-D-glycerate. ATP + 3-Phospho-D-glycerate <=> ADP + 3-Phospho-D-glyceroyl phosphate (R01512, EC 2.7.2.3). Catalysed by phosphoglycerate kinase: PS2015_92.
4. 3-Phospho-D-glycerate <=> 2-Phospho-D-glycerate. 2-Phospho-D-glycerate <=> 3-Phospho-D-glycerate (R01518, EC 5.4.2.12). Catalysed by 2,3-bisphosphoglycerate-independent phosphoglycerate mutase: PS2015_464.
5. 2-Phospho-D-glycerate <=> Phosphoenolpyruvate. 2-Phospho-D-glycerate <=> Phosphoenolpyruvate + H2O (R00658, EC 4.2.1.11). Catalysed by enolase 1/2/3: PS2015_1400.
6. Phosphoenolpyruvate => Pyruvate. Reaction R00200. No gene is listed for this step.

Reaction sequence 16
1. Chorismate <=> Prephenate (R01715, EC 5.4.99.5). Catalysed by chorismate mutase: PS2015_2689; chorismate mutase / prephenate dehydratase: PS2015_1635.
2. Prephenate => Phenylpyruvate. Prephenate <=> Phenylpyruvate + H2O + CO2 (R01373, EC 4.2.1.51). Catalysed by chorismate mutase / prephenate dehydratase: PS2015_1635.
3. Phenylpyruvate => L-Phenylalanine. L-Phenylalanine + 2-Oxoglutarate <=> Phenylpyruvate + L-Glutamate (R00694, EC 2.6.1.1, 2.6.1.9). Catalysed by aspartate aminotransferase: PS2015_2076; histidinol-phosphate aminotransferase: PS2015_833, PS2015_999.

Reaction sequence 17 (genes listed for only part of it)
1. D-Ribulose 5-phosphate + Formaldehyde <=> D-arabino-Hex-3-ulose 6-phosphate. Reaction R05338. No gene is listed for this step.
2. D-arabino-Hex-3-ulose 6-phosphate <=> D-Fructose 6-phosphate. Reaction R05339. No gene is listed for this step.
3. D-Fructose 6-phosphate <=> D-Fructose 1,6-bisphosphate. ATP + D-Fructose 6-phosphate <=> ADP + D-Fructose 1,6-bisphosphate (R00756, EC 2.7.1.11). Catalysed by 6-phosphofructokinase 2: PS2015_1543; ATP-dependent phosphofructokinase / diphosphate-dependent phosphofructokinase: PS2015_536.
4. D-Fructose 1,6-bisphosphate <=> D-Glyceraldehyde 3-phosphate. D-Fructose 1,6-bisphosphate <=> Glycerone phosphate + D-Glyceraldehyde 3-phosphate (R01068, EC 4.1.2.13). Catalysed by fructose-bisphosphate aldolase, class II: PS2015_93.

Further reactions
  N-Acetyl-L-citrulline => L-Citrulline. N-Acetyl-L-citrulline + H2O <=> Acetate + L-Citrulline (R09107, EC 3.5.1.16). Catalysed by acetylornithine deacetylase: PS2015_151.
  L-Threonine => 2-Oxobutanoate. L-Threonine <=> 2-Oxobutanoate + Ammonia (R00996, EC 4.3.1.19). Catalysed by threonine dehydratase: PS2015_99.
  L-Methionine => S-Adenosyl-L-methionine. Orthophosphate + Diphosphate + S-Adenosyl-L-methionine <=> ATP + L-Methionine + H2O (R00177, EC 2.5.1.6). Catalysed by S-adenosylmethionine synthetase: PS2015_88.
  3-(4-Hydroxyphenyl)pyruvate => L-Tyrosine. L-Tyrosine + 2-Oxoglutarate <=> 3-(4-Hydroxyphenyl)pyruvate + L-Glutamate (R00734, EC 2.6.1.1, 2.6.1.9). Catalysed by aspartate aminotransferase: PS2015_2076; histidinol-phosphate aminotransferase: PS2015_833, PS2015_999.
  L-Arogenate => L-Phenylalanine. L-Arogenate <=> L-Phenylalanine + H2O + CO2 (R00691, EC 4.2.1.51). Catalysed by chorismate mutase / prephenate dehydratase: PS2015_1635.
  L-Serine => O-Acetyl-L-serine. L-Serine + Acetyl-CoA <=> O-Acetyl-L-serine + CoA (R00586, EC 2.3.1.30). Catalysed by serine O-acetyltransferase: PS2015_2117.
  D-Ribose 5-phosphate => 5-Phospho-alpha-D-ribose 1-diphosphate. ATP + D-Ribose 5-phosphate <=> AMP + 5-Phospho-alpha-D-ribose 1-diphosphate (R01049, EC 2.7.6.1). Catalysed by ribose-phosphate pyrophosphokinase: PS2015_338, PS2015_756.
  L-Aspartate 4-semialdehyde => L-2,4-Diaminobutanoate. L-Glutamate + L-Aspartate 4-semialdehyde <=> 2-Oxoglutarate + L-2,4-Diaminobutanoate (R06977, EC 2.6.1.76). Catalysed by diaminobutyrate-2-oxoglutarate transaminase: PS2015_921.
  Pyruvate => Oxaloacetate. ATP + Pyruvate + HCO3- <=> ADP + Orthophosphate + Oxaloacetate (R00344, EC 6.4.1.1). Catalysed by pyruvate carboxylase subunit A: PS2015_1024; pyruvate carboxylase subunit B: PS2015_1025.
  3-Methyl-2-oxobutanoic acid => alpha-Isopropylmalate. alpha-Isopropylmalate + CoA <=> Acetyl-CoA + 3-Methyl-2-oxobutanoic acid + H2O (R01213, EC 2.3.3.13). Catalysed by 2-isopropylmalate synthase: PS2015_1205.
  alpha-Isopropylmalate => (2R,3S)-3-Isopropylmalate. (2R,3S)-3-Isopropylmalate <=> alpha-Isopropylmalate (R10170, EC 4.2.1.33). Catalysed by 3-isopropylmalate/(R)-2-methylmalate dehydratase large subunit: PS2015_1856; 3-isopropylmalate/(R)-2-methylmalate dehydratase small subunit: PS2015_1855.
  (2R,3S)-3-Isopropylmalate => 4-Methyl-2-oxopentanoate. (2R,3S)-3-Isopropylmalate + NAD+ <=> 4-Methyl-2-oxopentanoate + CO2 + NADH + H+ (R10052, EC 1.1.1.85). Catalysed by 3-isopropylmalate dehydrogenase: PS2015_1178.
  L-Aspartate <=> Oxaloacetate. L-Aspartate + 2-Oxoglutarate <=> Oxaloacetate + L-Glutamate (R00355, EC 2.6.1.1). Catalysed by aspartate aminotransferase: PS2015_2076.
  L-Glutamate => L-Glutamine. ATP + L-Glutamate + Ammonia <=> ADP + Orthophosphate + L-Glutamine (R00253, EC 6.3.1.2). Catalysed by glutamine synthetase: PS2015_494.
  L-Glutamine => L-Glutamate. 2 L-Glutamate + NADP+ <=> L-Glutamine + 2-Oxoglutarate + NADPH + H+ (R00114, EC 1.4.1.13). Catalysed by glutamate synthase (NADPH) large chain: PS2015_163; glutamate synthase (NADPH) small chain: PS2015_162.
  L-Threonine <=> Glycine. L-Threonine <=> Glycine + Acetaldehyde (R00751, EC 4.1.2.48). Catalysed by threonine aldolase: PS2015_841.
  Glycine <=> L-Serine. 5,10-Methylenetetrahydrofolate + Glycine + H2O <=> Tetrahydrofolate + L-Serine (R00945, EC 2.1.2.1). Catalysed by glycine hydroxymethyltransferase: PS2015_722.
  L-Serine => Pyruvate. L-Serine <=> Pyruvate + Ammonia (R00220, EC 4.3.1.17, 4.3.1.19). Catalysed by L-serine dehydratase: PS2015_1714; threonine dehydratase: PS2015_99.
  2-Oxoglutarate <=> L-Glutamate. L-Alanine + 2-Oxoglutarate <=> Pyruvate + L-Glutamate (R00258, EC 2.6.1.2). Catalysed by alanine-synthesizing transaminase: PS2015_1426.
  (S)-1-Pyrroline-5-carboxylate => L-Proline. L-Proline + NAD+ <=> (S)-1-Pyrroline-5-carboxylate + NADH + H+ (R01248, EC 1.5.1.2). Catalysed by pyrroline-5-carboxylate reductase: PS2015_158.
  O-Acetyl-L-serine => S-Sulfo-L-cysteine. O-Acetyl-L-serine + Thiosulfate <=> S-Sulfo-L-cysteine + Acetate (R03132, EC 2.5.1.144). Catalysed by S-sulfo-L-cysteine synthase (O-acetyl-L-serine-dependent): PS2015_1592.
  L-Histidinol => L-Histidine. L-Histidinol + 2 NAD+ + H2O <=> L-Histidine + 2 NADH + 2 H+ (R01158, EC 1.1.1.23). Catalysed by histidinol dehydrogenase: PS2015_2325.
  L-Leucine <=> 4-Methyl-2-oxopentanoate. L-Leucine + 2-Oxoglutarate <=> 4-Methyl-2-oxopentanoate + L-Glutamate (R01090, EC 2.6.1.42). Catalysed by branched-chain amino acid aminotransferase: PS2015_1833.

This pathway is Biosynthesis of amino acids - Pseudohongiella spirulinae.
KEGG pathway pspi01230
Class: Pathway map

This map presents a modular architecture of the biosynthesis pathways of twenty amino acids, which may be viewed as consisting of the core part and its extensions. The core part is the KEGG module for conversion of three-carbon compounds from glyceraldehyde-3P to pyruvate, together with the pathways around serine and glycine. This KEGG module is the most conserved one in the KEGG MODULE database and is found in almost all the completely sequenced genomes. The extensions are the pathways containing the reaction modules RM001, RM033, RM032, and RM002 for biosynthesis of branched-chain amino acids (left) and basic amino acids (bottom), and the pathways for biosynthesis of histidine and aromatic amino acids (top right). It is interesting to note that the so-called essential amino acids that cannot be synthesized in human and other organisms generally appear in these extensions. Furthermore, the bottom extension of basic amino acids appears to be most divergent containing multiple pathways for lysine biosynthesis and multiple gene sets for arginine biosynthesis.

Modules complete in this genome
  Valine/isoleucine biosynthesis, pyruvate => valine / 2-oxobutanoate => isoleucine (M00019)
  Serine biosynthesis, glycerate-3P => serine (M00020)
  Shikimate pathway, phosphoenolpyruvate + erythrose-4P => chorismate (M00022)
  Tryptophan biosynthesis, chorismate => tryptophan (M00023)
  Histidine biosynthesis, PRPP => histidine (M00026)
  Ornithine biosynthesis, glutamate => ornithine (M00028)
  Ectoine biosynthesis, aspartate => ectoine (M00033)
  Citrate cycle, first carbon oxidation, oxaloacetate => 2-oxoglutarate (M00010)
  PRPP biosynthesis, ribose-5P => PRPP (M00005)
  Pentose phosphate pathway, non-oxidative phase, fructose-6P => ribose-5P (M00007)
  Proline biosynthesis, glutamate => proline (M00015)
  Lysine biosynthesis, succinyl-DAP pathway, aspartate => lysine (M00016)
  Threonine biosynthesis, aspartate => homoserine => threonine (M00018)
  Isoleucine biosynthesis, pyruvate => 2-oxobutanoate (M00535)
  Isoleucine biosynthesis, threonine => 2-oxobutanoate => isoleucine (M00570)
  Leucine biosynthesis, 2-oxoisovalerate => 2-oxoisocaproate (M00432)
  Arginine biosynthesis, ornithine => arginine (M00844)
